UO_31 (SysBioChalmers/EnzymeConstrained_humanModels): Vitamin B12 metabolism
Organism: Homo sapiens
3 reactions and 2 genes.

- 2 aquacob(III)alamin + NADH => 2 cob(II)alamin + H+ + 2 H2O + NAD+ in the cytosol. HMR_8613, no gene assigned.
- cob(II)alamin + NADH <=> cob(I)alamin + H+ + NAD+ in the mitochondria. HMR_8615 (EC 2.5.1.17), encoded by MMAB or ENSG00000151611.
- ATP + cob(I)alamin + H+ <=> cobamide-coenzyme + triphosphate in the mitochondria. HMR_8616 (EC 2.5.1.17), encoded by MMAB or ENSG00000151611.

Genes: MMAB, ENSG00000151611